Cardiolipin Biosynthesis CL(16:0/18:1(9Z)/18:2(9Z,12Z)/20:0) (SMP0081033, PW082049)

Organism: Arabidopsis thaliana
Category: Metabolite Pathway / Metabolic

Description
Cardiolipin (CL) is an important component of the inner mitochondrial membrane, and it is essential for the optimal function of numerous enzymes that are involved in mitochondrial energy metabolism (Wikipedia). Cardiolipin biosynthesis occurs mainly in the mitochondria. All membrane-localized enzymes are coloured dark green in the image. First, dihydroxyacetone phosphate (or glycerone phosphate) from glycolysis is used by the chloroplastic enzyme glycerol-3-phosphate dehydrogenase [NAD(+)] to synthesize sn-glycerol 3-phosphate. Second, the mitochondrial enzyme glycerol-3-phosphate acyltransferase esterifies an acyl-group to the sn-1 position of sn-glycerol 3-phosphate to form 1-acyl-sn-glycerol 3-phosphate (lysophosphatidic acid or LPA). Third, the enzyme 1-acyl-sn-glycerol-3-phosphate acyltransferase converts LPA into phosphatidic acid (PA or 1,2-diacyl-sn-glycerol 3-phosphate) by esterifying an acyl-group to the sn-2 position of the glycerol backbone. PA is then transferred to the inner mitochondrial membrane to continue cardiolipin synthesis. Fourth, magnesium-dependent phosphatidate cytidylyltransferase catalyzes the conversion of PA into CDP-diacylglycerol. Fifth, CDP-diacylglycerol--glycerol-3-phosphate 3-phosphatidyltransferase synthesizes phosphatidylglycerophosphate (PGP). Sixth, phosphatidylglycerophosphatase and protein-tyrosine phosphatase dephosphorylates PGP to form phosphatidylglycerol (PG). Last, cardiolipin synthase catalyzes the synthesis of cardiolipin by transferring a phosphatidyl group from a second CDP-diacylglycerol to PG. It requires a divalent metal cation cofactor.

Reactions and transport
1. NADH + Dihydroxyacetone phosphate + Hydrogen Ion => NAD + Glycerol 3-phosphate; catalysed by Glycerol-3-phosphate dehydrogenase [NAD(+)], chloroplastic (DHAPRD)
2. Palmityl-CoA + Glycerol 3-phosphate => Coenzyme A + LPA(16:0/0:0); catalysed by glycerol-3-phosphate acyltransferase 1 (GPAT1)
3. Oleoyl-CoA + LPA(16:0/0:0) => Coenzyme A + PA(16:0/18:1(9Z)); catalysed by 1-acyl-sn-glycerol-3-phosphate acyltransferase 3 (LPAT3)
4. Transport: PA(16:0/18:1(9Z)) [Mitochondrial Outer Membrane] => PA(16:0/18:1(9Z)) [Mitochondrial Inner Membrane]
5. PA(16:0/18:1(9Z)) + Cytidine triphosphate => CDP-DG(16:0/18:1(9Z)) + Pyrophosphate; catalysed by Phosphatidate cytidylyltransferase 1 (CDS1); EC 2.7.7.41
6. CDP-DG(16:0/18:1(9Z)) + Glycerol 3-phosphate => Cytidine monophosphate + PGP(16:0/18:1(9Z)); catalysed by CDP-diacylglycerol--glycerol-3-phosphate 3-phosphatidyltransferase 1, chloroplastic (PGP1); EC 2.7.8.5
7. Water + PGP(16:0/18:1(9Z)) => PG(16:0/18:1(9Z)) + Phosphate; catalysed by Putative dual specificity protein phosphatase DSP8 (AT2G35680)
8. PG(16:0/18:1(9Z)) + CDP-DG(18:2(9Z,12Z)/20:0) => Cytidine monophosphate + CL(16:0/18:1(9Z)/18:2(9Z,12Z)/20:0); catalysed by Cardiolipin synthase (CMP-forming), mitochondrial (CLS)

Linked pathways
Glycolysis via Dihydroxyacetone phosphate

Proteins
Cardiolipin synthase (CMP-forming), mitochondrial (CLS, Q93YW7); Phosphatidate cytidylyltransferase 1 (CDS1, O04928); 1-acyl-sn-glycerol-3-phosphate acyltransferase 3 (LPAT3, Q9SYC8); Putative dual specificity protein phosphatase DSP8 (AT2G35680, Q9ZQP1); glycerol-3-phosphate acyltransferase 1 (GPAT1, Q9SHJ5); CDP-diacylglycerol--glycerol-3-phosphate 3-phosphatidyltransferase 1, chloroplastic (PGP1, O80952); Glycerol-3-phosphate dehydrogenase [NAD(+)] 1, chloroplastic (DHAPRD, Q9SCX9)

Metabolites
CDP-DG(16:0/18:1(9Z)); CDP-DG(18:2(9Z,12Z)/20:0); CL(16:0/18:1(9Z)/18:2(9Z,12Z)/20:0); Coenzyme A; Cytidine monophosphate; Cytidine triphosphate; Dihydroxyacetone phosphate; Glycerol 3-phosphate; Hydrogen Ion; LPA(16:0/0:0); NAD; NADH; Oleoyl-CoA; PA(16:0/18:1(9Z)); PG(16:0/18:1(9Z)); PGP(16:0/18:1(9Z)); Palmityl-CoA; Phosphate; Pyrophosphate; Water

References
PMID 22409430, PMID 22303259, PMID 9628582, PMID 27862469, PMID 14593172, PMID 12897259, PMID 11130712, PMID 14993207, PMID 9085581, PMID 12068104, PMID 10617197